One subsystem of AGORA2 Cutibacterium acnes HL043PA1, a genome-scale metabolic model of Cutibacterium acnes HL043PA1, version 2.01: 18 reactions and 16 genes.

- Glyceraldehyde 3-phosphate + proton + Pyruvate → Carbon dioxide + 1-deoxy-D-xylulose 5-phosphate in the cytosol. 1-deoxy-D-xylulose 5-phosphate synthase (EC 4.1.3.37), encoded by 765072.3.910.peg.
- 1-deoxy-D-xylulose 5-phosphate + proton + Nicotinamide adenine dinucleotide phosphate - reduced ⇌ 2-C-methyl-D-erythritol 4-phosphate + Nicotinamide adenine dinucleotide phosphate in the cytosol. 1-deoxy-D-xylulose reductoisomerase, reversible (EC 1.1.1.267), encoded by HMPREF9570_RS02975 or WP_002518367.1.
- 2-C-methyl-D-erythritol 4-phosphate + CTP + proton → 4-(cytidine 5-diphospho)-2-C-methyl-D-erythritol + Diphosphate in the cytosol. 2-C-methyl-D-erythritol 4-phosphate cytidylyltransferase (EC 2.7.7.60), encoded by HMPREF9570_RS05125 or WP_002517178.1.
- 4-(cytidine 5-diphospho)-2-C-methyl-D-erythritol + ATP → 2-phospho-4-(cytidine 5-diphospho)-2-C-methyl-D-erythritol + ADP + proton in the cytosol. 4-(cytidine 5-diphospho)-2-C-methyl-D-erythritol kinase (EC 2.7.1.148), encoded by HMPREF9570_RS05955.
- 2-phospho-4-(cytidine 5-diphospho)-2-C-methyl-D-erythritol → 2-C-methyl-D-erythritol 2,4-cyclodiphosphate + CMP in the cytosol. 2-C-methyl-D-erythritol 2,4-cyclodiphosphate synthase (EC 4.6.1.12), encoded by HMPREF9570_RS05130 or WP_002518734.1.
- 2-C-methyl-D-erythritol 2,4-cyclodiphosphate + Nicotinamide adenine dinucleotide - reduced → 1-hydroxy-2-methyl-2-(E)-butenyl 4-diphosphate + Water + Nicotinamide adenine dinucleotide in the cytosol. 2C-methyl-D-erythritol 2,4 cyclodiphosphate dehydratase (EC 1.17.7.1), encoded by HMPREF9570_RS02955.
- 1-hydroxy-2-methyl-2-(E)-butenyl 4-diphosphate + proton + Nicotinamide adenine dinucleotide - reduced → Dimethylallyl diphosphate + Water + Nicotinamide adenine dinucleotide in the cytosol. 1-hydroxy-2-methyl-2-(E)-butenyl 4-diphosphate reductase (dmpp) (EC 1.17.1.2), encoded by WP_002515204.1 or HMPREF9570_RS00600.
- 1-hydroxy-2-methyl-2-(E)-butenyl 4-diphosphate + proton + Nicotinamide adenine dinucleotide phosphate - reduced ⇌ Dimethylallyl diphosphate + Water + Nicotinamide adenine dinucleotide phosphate in the cytosol. 4-hydroxy-3-methylbut-2-enyl diphosphate reductase (NADP), reversible (EC 1.17.1.2), encoded by HMPREF9570_RS00600 or WP_002515204.1.
- Dimethylallyl diphosphate + Leachianone G ⇌ Diphosphate + Sophoraflavanone G in the cytosol. dimethylallyl-diphosphate:leachianone-G 2-dimethylallyltransferase, encoded by HMPREF9570_RS07540.
- Dimethylallyl diphosphate + Naringenin ⇌ Flavaprenin + Diphosphate in the cytosol. dimethylallyl-diphosphate:naringenin 8-dimethylallyltransferase, encoded by WP_002515366.1 or HMPREF9570_RS04180.
- 1-hydroxy-2-methyl-2-(E)-butenyl 4-diphosphate + proton + Nicotinamide adenine dinucleotide - reduced → Water + Isopentenyl diphosphate + Nicotinamide adenine dinucleotide in the cytosol. 1-hydroxy-2-methyl-2-(E)-butenyl 4-diphosphate reductase (ipdp) (EC 1.17.1.2), encoded by HMPREF9570_RS00600 or WP_002515204.1.
- 2-trans,6-trans,10-trans-geranylgeranyl diphosphate(3-) + Isopentenyl diphosphate → all-trans-Pentaprenyl diphosphate + Diphosphate in the cytosol. geranylgeranyltranstransferase (EC 2.5.1.81), encoded by HMPREF9570_RS03585.
- Isopentenyl diphosphate + all-trans-Pentaprenyl diphosphate → all-trans-Hexaprenyl diphosphate + Diphosphate in the cytosol. trans-pentaprenyltranstransferase (EC 2.5.1.90), encoded by HMPREF9570_RS03585.
- all-trans-Hexaprenyl diphosphate + Isopentenyl diphosphate → all-trans-Heptaprenyl diphosphate + Diphosphate in the cytosol. trans-hexaprenyltranstransferase (EC 2.5.1.30), encoded by HMPREF9570_RS03585.
- all-trans-Heptaprenyl diphosphate + Isopentenyl diphosphate → all-trans-Octaprenyl diphosphate + Diphosphate in the cytosol. all-trans-Heptaprenyltransferase (EC 2.5.1.90), encoded by HMPREF9570_RS03585.
- Isopentenyl diphosphate + all-trans-Octaprenyl diphosphate → all-trans-Nonaprenyl diphosphate; solanesyl diphosphate + Diphosphate in the cytosol. All-trans-Octaprenyltransferase, encoded by HMPREF9570_RS03585.
- 1-hydroxy-2-methyl-2-(E)-butenyl 4-diphosphate + proton + Nicotinamide adenine dinucleotide phosphate - reduced → Water + Isopentenyl diphosphate + Nicotinamide adenine dinucleotide phosphate in the cytosol. isopentenyl-diphosphateNAD(P)+ oxidoreductase (EC 1.17.1.2), encoded by WP_002515204.1 or HMPREF9570_RS00600.
- Water + O2 + Prenyl-L-cysteine → L-cysteine + Hydrogen peroxide + Prenal in the cytosol. S-prenyl-L-cysteine:oxygen oxidoreductase, encoded by WP_002518120.1.

Genes: HMPREF9570_RS05955, WP_002515204.1, HMPREF9570_RS00600, HMPREF9570_RS02975, WP_002518367.1, 765072.3.910.peg, HMPREF9570_RS03585, HMPREF9570_RS07540, HMPREF9570_RS02955, HMPREF9570_RS05130, WP_002518734.1, HMPREF9570_RS05125, WP_002517178.1, WP_002515366.1, HMPREF9570_RS04180, WP_002518120.1

Subsystem: Terpenoid backbone biosynthesis